Nitrogen metabolism in Saccharomyces cerevisiae S288C
Subsystem of The Consensus Genome-Scale Metabolic Model of Yeast (hongzhonglu/digital_cell_course), a genome-scale metabolic model of Saccharomyces cerevisiae S288C. It holds 7 reactions and 3 genes.

- carbon dioxide + H2O ⇌ bicarbonate + H+ in the mitochondrion. bicarbonate formation, no gene assigned.
- carbon dioxide + H2O ⇌ bicarbonate + H+ in the nucleus. bicarbonate formation, no gene assigned.
- carbon dioxide + H2O ⇌ bicarbonate + H+ in the cytoplasm. bicarbonate formation, encoded by NCE103 [YNL036W].
- carbon dioxide + H2O ⇌ bicarbonate + H+ in the extracellular. bicarbonate formation, no gene assigned.
- NADH + 2 oxygen + 2 nitric oxide → H+ + NAD + 2 nitrate in the cytoplasm. nitric oxide, NADH2:oxygen oxidoreductase (EC 1.14.12.17), encoded by YHB1 [YGR234W]. added after new annotation (PR #142) | MetaNetX ID curated (PR #220) | KEGG ID curated (PR #220)
- NADPH + 2 oxygen + 2 nitric oxide → H+ + NADP(+) + 2 nitrate in the cytoplasm. nitric oxide, NADPH2:oxygen oxidoreductase (EC 1.14.12.17), encoded by YHB1 [YGR234W]. added after new annotation (PR #142)
- FMNH2 + oxygen + Ethylnitronate ⇌ acetaldehyde + FMN + 2 H+ + H2O + Nitrite in the cytoplasm. ethylnitronate:oxygen 2-oxidoreductase (nitrite-forming) (EC 1.13.12.16), encoded by YJR149W. added after new annotation (PR #142)